Pyrimidine synthesis in Enterococcus faecalis DAPTO 512
Subsystem of AGORA2 Enterococcus faecalis DAPTO 512, a genome-scale metabolic model of Enterococcus faecalis DAPTO 512, version 2.01. It holds 22 reactions and 18 genes.

- 2 ATP + L-glutamine + Water + Bicarbonate -> 2 ADP + Carbamoyl phosphate + L-glutamate + 2 proton + hydrogenphosphate in the cytosol. Carbamoyl-Phosphate Synthase (Glutamine-Hydrolysing) (EC 6.3.5.5), encoded by 749489.3.1930_1.peg or 749489.3.1931_4.peg. Rhea 18636; KEGG R00575; MetaNetX MNXR96485.
- L-aspartate + Carbamoyl phosphate -> N-Carbamoyl-L-aspartate + proton + hydrogenphosphate in the cytosol. aspartate carbamoyltransferase (EC 2.1.3.2), encoded by 749489.3.1933_5.peg. Rhea 20016; KEGG R01397; MetaNetX MNXR96080.
- (S)-dihydroorotate + Water <-> N-Carbamoyl-L-aspartate + proton in the cytosol. Dihydroorotase (EC 3.5.2.3), encoded by 749489.3.1932_6.peg. Rhea 24299; KEGG R01993; MetaNetX MNXR97428.
- ATP + L-glutamine + Water + UTP -> ADP + CTP + L-glutamate + 2 proton + hydrogenphosphate in the cytosol. CTP Synthase (Glutamine) (EC 6.3.4.2), encoded by 749489.3.117_19.peg. Rhea 26429; KEGG R00573; MetaNetX MNXR96945.
- (S)-dihydroorotate + Fumarate -> Orotate + Succinate in the cytosol. Fumarate dependent DHORD (EC 1.3.98.1), encoded by 749489.3.2127_8.peg or 749489.3.651_9.peg.
- Orotate + 5-Phospho-alpha-D-ribose 1-diphosphate -> Orotidine 5-phosphate + Diphosphate in the cytosol. Orotidine-5-phosphate pyrophosphate phosphoribosyltransferase (EC 2.4.2.10), encoded by 749489.3.1926_13.peg. MetaNetX MNXR69599.
- proton + Orotidine 5-phosphate -> Carbon dioxide + UMP in the cytosol. Orotidine-5-Phosphate Decarboxylase (EC 4.1.1.23), encoded by 749489.3.1927_14.peg. Rhea 11599; KEGG R00965; MetaNetX MNXR102190.
- ATP + Uridine -> ADP + proton + UMP in the cytosol. Uridine Kinase (ATP:Uridine) (EC 2.7.1.213, 2.7.1.48), encoded by HMPREF9492_RS10510 or WP_002355702.1. KEGG R00964; MetaNetX MNXR105162.
- Cytidine + dCTP -> CMP + dCDP + proton in the cytosol. cytidine kinase (dCTP:Cytidine) (EC 2.7.1.48), encoded by HMPREF9492_RS10510. MetaNetX MNXR73903.
- Cytidine + dUTP -> CMP + dUDP + proton in the cytosol. cytidine kinase (dUTP:Cytidine) (EC 2.7.1.48), encoded by HMPREF9492_RS10510. MetaNetX MNXR73904.
- Cytidine + dATP -> CMP + dADP + proton in the cytosol. cytidine kinase (dATP:Cytidine) (EC 2.7.1.48), encoded by HMPREF9492_RS10510. MetaNetX MNXR59265.
- Cytidine + dGTP -> CMP + dGDP + proton in the cytosol. cytidine kinase (dGTP:Cytidine) (EC 2.7.1.48), encoded by HMPREF9492_RS10510. MetaNetX MNXR73843.
- Cytidine + dTTP -> CMP + dTDP + proton in the cytosol. cytidine kinase (dTTP:Cytidine) (EC 2.7.1.48), encoded by HMPREF9492_RS10510. MetaNetX MNXR73844.
- GTP + Uridine -> GDP + proton + UMP in the cytosol. uridine kinase (GTP:Uridine) (EC 2.7.1.48), encoded by HMPREF9492_RS10510 or WP_002355702.1. KEGG R00968; MetaNetX MNXR105163.
- ITP(3-) + Uridine -> proton + IDP(3-) + UMP in the cytosol. uridine kinase (ITP:Uridine) (EC 2.7.1.48), encoded by HMPREF9492_RS10510 or WP_002355702.1. KEGG R00970; MetaNetX MNXR105164.
- Uridine + UTP -> proton + UDP + UMP in the cytosol. uridine kinase (UTP:Uridine) (EC 2.7.1.48), encoded by HMPREF9492_RS10510. MetaNetX MNXR73712.
- dCTP + Uridine -> dCDP + proton + UMP in the cytosol. uridine kinase (dCTP:Uridine) (EC 2.7.1.48), encoded by HMPREF9492_RS10510. MetaNetX MNXR73895.
- dUTP + Uridine -> dUDP + proton + UMP in the cytosol. uridine kinase (dUTP:Uridine) (EC 2.7.1.48), encoded by HMPREF9492_RS10510. MetaNetX MNXR73896.
- dATP + Uridine -> dADP + proton + UMP in the cytosol. uridine kinase (dATP:Uridine) (EC 2.7.1.48), encoded by HMPREF9492_RS10510. MetaNetX MNXR59266.
- dGTP + Uridine -> dGDP + proton + UMP in the cytosol. uridine kinase (dGTP:Uridine) (EC 2.7.1.48), encoded by HMPREF9492_RS10510. MetaNetX MNXR73814.
- dTTP + Uridine -> dTDP + proton + UMP in the cytosol. uridine kinase (dTTP:Uridine) (EC 2.7.1.48), encoded by HMPREF9492_RS10510. MetaNetX MNXR73845.
- alpha-D-Ribose 5-phosphate + uracil <-> Water + Pseudouridine 5-phosphate in the cytosol. yUMP synthetase (EC 4.2.1.70), encoded by (HMPREF9492_RS11345 and (HMPREF9492_RS17765 or HMPREF9492_RS17475)) or (HMPREF9492_RS05120 and HMPREF9492_RS13430 and unknown gene and (WP_002357624.1 or HMPREF9492_RS12560) and unknown genes. MetaNetX MNXR70083.